Thiamine metabolism in Cedecea davisae DSM 4568
Subsystem of AGORA 1.03 Cedecea davisae DSM 4568, a genome-scale metabolic model of Cedecea davisae DSM 4568. It holds 8 reactions and 7 genes.

1. thiazole phosphate synthesis
   ATP + L-cysteine + 1-deoxy-D-xylulose 5-phosphate + L-tyrosine -> 4-Hydroxy-benzyl alcohol + 4-Methyl-5-(2-phosphoethyl)-thiazole + L-alanine + AMP + CO2 + H2O + H+ + Diphosphate  (cytosol)
   Genes: 566551.4.peg.17

2. thiamine-phosphate diphosphorylase, EC 2.5.1.3
   2-Methyl-4-amino-5-hydroxymethylpyrimidine diphosphate + 4-Methyl-5-(2-phosphoethyl)-thiazole + H+ -> Diphosphate + Thiamin monophosphate  (cytosol)
   Genes: 566551.4.peg.20

3. thiamine-phosphate kinase, EC 2.7.4.16
   ATP + Thiamin monophosphate -> ADP + Thiamine diphosphate  (cytosol)
   Genes: g.32230.CDS.86

4. thiamine kinase, EC 2.7.1.89
   ATP + Thiamin -> ADP + H+ + Thiamin monophosphate  (cytosol)
   Genes: g.32230.CDS.1972

5. thiaminase, EC 3.5.99.2
   H2O + Thiamin -> 4-Amino-5-hydroxymethyl-2-methylpyrimidine + 4-Methyl-5-(2-hydroxyethyl)-thiazole + H+  (cytosol)
   Genes: g.32230.CDS.149

6. hydroxymethylpyrimidine kinase (ATP), EC 2.7.1.49
   4-Amino-5-hydroxymethyl-2-methylpyrimidine + ATP -> 4-Amino-2-methyl-5-phosphomethylpyrimidine + ADP + H+  (cytosol)
   Genes: 566551.4.peg.2721

7. phosphomethylpyrimidine kinase, EC 2.7.4.7
   4-Amino-2-methyl-5-phosphomethylpyrimidine + ATP -> 2-Methyl-4-amino-5-hydroxymethylpyrimidine diphosphate + ADP  (cytosol)
   Genes: 566551.4.peg.2721

8. hydroxyethylthiazole kinase, EC 2.7.1.50
   4-Methyl-5-(2-hydroxyethyl)-thiazole + ATP -> 4-Methyl-5-(2-phosphoethyl)-thiazole + ADP + H+  (cytosol)
   Genes: g.32230.CDS.2749

Genes: g.32230.CDS.2749, 566551.4.peg.2721, 566551.4.peg.17, g.32230.CDS.1972, g.32230.CDS.149, g.32230.CDS.86, 566551.4.peg.20